oh2_transposed_filled_constrained (YahyaFarooqi/AntiGEM): Nucleotide Salvage Pathway
Organism: Bacillus subtilis subsp. subtilis str. 168
30 reactions and 21 genes.
The model file names no subsystems; reactions are grouped by the subsystem or pathway that their identifiers have in BiGG, VMH, KEGG or MetaCyc, so a group may be only a fragment of its pathway.

1. Adenosine kinase (ADNK1), EC 2.7.1.74, 2.7.1.20
   Adenosine + ATP → ADP + AMP + H+  (cytosol)
   Genes: dck Closed in the default model.

2. Adenylate kinase (ADK1), EC 2.7.4.3
   AMP + ATP → 2 ADP  (cytosol)
   Genes: adk

3. ATP:cytidine 5'-phosphotransferase (CYTDK1), EC 2.7.1.48, 2.7.1.213
   ATP + Cytidine → ADP + CMP + H+  (cytosol)
   Genes: udk

4. Cytidylate kinase (CMP) (CYTK1), EC 2.7.4.25, 2.7.4.14
   ATP + CMP → ADP + CDP  (cytosol)
   Genes: cmk

5. Nucleoside-diphosphate kinase (ATP:CDP) (NDPK3), EC 2.7.4.6
   ATP + CDP → ADP + CTP  (cytosol)
   Genes: ndk

6. Ribonucleoside-diphosphate reductase (CDP) (RNDR3), EC 1.17.4.1
   CDP + Reduced thioredoxin → DCDP + H2O + Oxidized thioredoxin  (cytosol)
   Genes: nrdE and nrdF and nrdI

7. Nucleoside-diphosphate kinase (ATP:dCDP) (NDPK7), EC 2.7.4.6
   ATP + DCDP → ADP + DCTP  (cytosol)
   Genes: ndk

8. Deoxyguanylate kinase (dGMP:ATP) (DGK1), EC 2.7.4.13, 2.7.4.12, 2.7.4.8
   ATP + DGMP → ADP + DGDP  (cytosol)
   Genes: gmk

9. Nucleoside-diphosphate kinase (ATP:dGDP) (NDPK5), EC 2.7.4.6
   ATP + DGDP → ADP + DGTP  (cytosol)
   Genes: ndk

10. Guanylate kinase (GMP:ATP) (GK1), EC 2.7.4.8
   ATP + GMP → ADP + GDP  (cytosol)
   Genes: gmk

11. Deoxyuridine kinase (ATP:Deoxyuridine) (DURIK1), EC 2.7.1.145, 2.7.1.21
   ATP + Deoxyuridine → ADP + DUMP + H+  (cytosol)
   Genes: tdk Closed in the default model.

12. Thymidylate synthase (TMDS), EC 2.1.1.45
   DUMP + 5,10-Methylenetetrahydrofolate → 7,8-Dihydrofolate + DTMP  (cytosol)
   Genes: thyA or thyB

13. DTMP kinase (DTMPK), EC 2.7.4.13, 2.7.4.12, 2.7.4.9
   ATP + DTMP → ADP + DTDP  (cytosol)
   Genes: tmk

14. Nucleoside-diphosphate kinase (ATP:dTDP) (NDPK4), EC 2.7.4.6
   ATP + DTDP → ADP + DTTP  (cytosol)
   Genes: ndk

15. 5'-nucleotidase (dTMP) (NTD5), EC 3.1.3.35, 3.1.3.89, 3.1.3.5
   DTMP + H2O → Phosphate + Thymidine  (cytosol)
   Genes: yfkN

16. Thymidine phosphorylase (TMDPP), EC 2.4.2.4, 2.4.2.2
   Phosphate + Thymidine → 2-Deoxy-D-ribose 1-phosphate + Thymine  (cytosol)
   Genes: pdp

17. Purine-nucleoside phosphorylase (Deoxyguanosine) (PUNP4), EC 2.4.2.1, 2.4.2.4
   2-Deoxy-D-ribose 1-phosphate + Guanine → Deoxyguanosine + Phosphate  (cytosol)
   Genes: deoD or pupG

18. Guanine phosphoribosyltransferase (GUAPRT), EC 2.4.2.8, 2.4.2.7, 2.4.2.22
   GMP + Diphosphate → Guanine + 5-Phospho-alpha-D-ribose 1-diphosphate  (cytosol)
   Genes: hprT

19. Hypoxanthine phosphoribosyltransferase (Hypoxanthine) (HXPRT), EC 2.4.2.8
   Hypoxanthine + 5-Phospho-alpha-D-ribose 1-diphosphate → IMP + Diphosphate  (cytosol)
   Genes: hprT Closed in the default model.

20. Xanthine phosphoribosyltransferase (XPPT), EC 2.4.2.8, 2.4.2.22
   5-Phospho-alpha-D-ribose 1-diphosphate + Xanthine → Diphosphate + Xanthosine 5'-phosphate  (cytosol)
   Genes: xpt Closed in the default model.

21. Nucleoside-diphosphate kinase (ATP:GDP) (NDPK1), EC 2.7.4.6
   ATP + GDP → ADP + GTP  (cytosol)
   Genes: ndk

22. Nucleoside-diphosphate kinase (ATP:UDP) (NDPK2), EC 2.7.4.6
   ATP + UDP → ADP + UTP  (cytosol)
   Genes: ndk

23. Nicotinate-nucleotide adenylyltransferase (NNATr), EC 2.7.7.18, 2.7.7.1
   ATP + H+ + Nicotinate D-ribonucleotide → Deamino-NAD+ + Diphosphate  (cytosol)
   Genes: nadD

24. Ribonucleoside-diphosphate reductase (UDP) (RNDR4), EC 1.17.4.1
   Reduced thioredoxin + UDP → DUDP + H2O + Oxidized thioredoxin  (cytosol)
   Genes: nrdE and nrdF and nrdI

25. Uridine kinase  ATPUridine (URIK1), EC 2.7.1.48, 2.7.1.213
   ATP + Uridine → ADP + H+ + UMP  (cytosol)
   Genes: udk Closed in the default model.

26. UMP kinase (UMPK), EC 2.7.4.4, 2.7.4.22, 2.7.4.14
   ATP + UMP → ADP + UDP  (cytosol)
   Genes: cmk or pyrH

27. Purine-nucleoside phosphorylase (Adenosine) (PUNP1), EC 2.4.2.1
   Adenosine + Phosphate → Adenine + Alpha-D-Ribose 1-phosphate  (cytosol)
   Genes: pupG or deoD Closed in the default model.

28. Purine-nucleoside phosphorylase (Deoxyadenosine) (PUNP2), EC 2.4.2.1
   Deoxyadenosine + Phosphate → 2-Deoxy-D-ribose 1-phosphate + Adenine  (cytosol)
   Genes: deoD or pupG Closed in the default model.

29. Ribonucleoside-diphosphate reductase (ADP) (RNDR1), EC 1.17.4.1
   ADP + Reduced thioredoxin → DADP + H2O + Oxidized thioredoxin  (cytosol)
   Genes: nrdE and nrdF and nrdI

30. Nucleoside-diphosphate kinase (ATP:dADP) (NDPK8), EC 2.7.4.6
   ATP + DADP → ADP + DATP  (cytosol)
   Genes: ndk

Genes: dck, adk, udk, cmk, gmk, tmk, hprT, tdk, ndk, nadD, nrdE, nrdF, nrdI, pdp, thyA, thyB, yfkN, xpt, pyrH, pupG, deoD